A KEGG organism pathway
Organism: Burkholderia thailandensis MSMB121 (Prokaryotes > Bacteria > Betaproteobacteria > Burkholderia)
Derived from the reference map by orthology, which does not show that the pathway is active here.

[Reaction sequence 1]
Step 1: Pyruvate => (S)-2-Acetolactate. (S)-2-Acetolactate + CO2 <=> 2 Pyruvate (R00226, EC 2.2.1.6). Catalysed by acetolactate synthase I/II/III large subunit: BTI_198, ilvB (BTI_2652), BTI_5111, BTI_5721; acetolactate synthase I/III small subunit: ilvN (BTI_2651).
Step 2: (S)-2-Acetolactate <=> 3-Hydroxy-3-methyl-2-oxobutanoic acid (R05071, EC 1.1.1.86). Catalysed by ketol-acid reductoisomerase: ilvC (BTI_2650), BTI_4426.
Step 3: 3-Hydroxy-3-methyl-2-oxobutanoic acid => (R)-2,3-Dihydroxy-3-methylbutanoate. (R)-2,3-Dihydroxy-3-methylbutanoate + NADP+ <=> 3-Hydroxy-3-methyl-2-oxobutanoic acid + NADPH + H+ (R04440, EC 1.1.1.86). Catalysed by ketol-acid reductoisomerase: ilvC, BTI_4426.
* Alternative to steps 2-3: (S)-2-Acetolactate => (R)-2,3-Dihydroxy-3-methylbutanoate. (R)-2,3-Dihydroxy-3-methylbutanoate + NADP+ <=> (S)-2-Acetolactate + NADPH + H+ (R04439, EC 1.1.1.86). Catalysed by ketol-acid reductoisomerase: ilvC, BTI_4426.
Step 4: (R)-2,3-Dihydroxy-3-methylbutanoate => 3-Methyl-2-oxobutanoic acid. (R)-2,3-Dihydroxy-3-methylbutanoate <=> 3-Methyl-2-oxobutanoic acid + H2O (R04441, EC 4.2.1.9). Catalysed by dihydroxy-acid dehydratase: ilvD (BTI_2858).
Step 5: 3-Methyl-2-oxobutanoic acid <=> L-Valine. L-Valine + 2-Oxoglutarate <=> 3-Methyl-2-oxobutanoic acid + L-Glutamate (R01214, EC 2.6.1.42). Catalysed by branched-chain amino acid aminotransferase: ilvE (BTI_3027), ilvE (BTI_5183).
Step 6: New starting compound: 2-Oxobutanoate => (S)-2-Aceto-2-hydroxybutanoate. Pyruvate + 2-Oxobutanoate <=> (S)-2-Aceto-2-hydroxybutanoate + CO2 (R08648, EC 2.2.1.6). Catalysed by acetolactate synthase I/II/III large subunit: BTI_198, ilvB, BTI_5111, BTI_5721; acetolactate synthase I/III small subunit: ilvN.
Step 7: (S)-2-Aceto-2-hydroxybutanoate <=> (R)-3-Hydroxy-3-methyl-2-oxopentanoate (R05069, EC 1.1.1.86). Catalysed by ketol-acid reductoisomerase: ilvC, BTI_4426.
Step 8: (R)-3-Hydroxy-3-methyl-2-oxopentanoate => (R)-2,3-Dihydroxy-3-methylpentanoate. (R)-2,3-Dihydroxy-3-methylpentanoate + NADP+ <=> (R)-3-Hydroxy-3-methyl-2-oxopentanoate + NADPH + H+ (R05068, EC 1.1.1.86). Catalysed by ketol-acid reductoisomerase: ilvC, BTI_4426.
Step 9: (R)-2,3-Dihydroxy-3-methylpentanoate => (S)-3-Methyl-2-oxopentanoic acid. (R)-2,3-Dihydroxy-3-methylpentanoate <=> (S)-3-Methyl-2-oxopentanoic acid + H2O (R05070, EC 4.2.1.9). Catalysed by dihydroxy-acid dehydratase: ilvD.
Step 10: (S)-3-Methyl-2-oxopentanoic acid <=> L-Isoleucine. L-Isoleucine + 2-Oxoglutarate <=> (S)-3-Methyl-2-oxopentanoic acid + L-Glutamate (R02199, EC 2.6.1.42). Catalysed by branched-chain amino acid aminotransferase: ilvE.

[Reaction sequence 2]
Step 1: Oxaloacetate + Acetyl-CoA => Citrate. Citrate + CoA <=> Acetyl-CoA + H2O + Oxaloacetate (R00351, EC 2.3.3.1, 2.3.3.5). Catalysed by citrate synthase: BTI_2932, gltA (BTI_4226); 2-methylcitrate synthase: BTI_4522.
Step 2: Citrate => Isocitrate. Citrate <=> cis-Aconitate + H2O (R01325, EC 4.2.1.3). Catalysed by aconitate hydratase: acnA (BTI_4237). Then: Isocitrate <=> cis-Aconitate + H2O (R01900, EC 4.2.1.3). Catalysed by aconitate hydratase: acnA. Alternatively: Citrate <=> Isocitrate (R01324, EC 4.2.1.3). Catalysed by aconitate hydratase: acnA.
Step 3: Isocitrate => 2-Oxoglutarate. Isocitrate + NADP+ <=> Oxalosuccinate + NADPH + H+ (R01899, EC 1.1.1.42). Catalysed by isocitrate dehydrogenase: icd (BTI_2921). Then: Oxalosuccinate <=> 2-Oxoglutarate + CO2 (R00268, EC 1.1.1.42). Catalysed by isocitrate dehydrogenase: icd. Alternatively: Isocitrate + NADP+ <=> 2-Oxoglutarate + CO2 + NADPH + H+ (R00267, EC 1.1.1.42). Catalysed by isocitrate dehydrogenase: icd.

[Reaction sequence 3]
Step 1: L-Glutamate => N-Acetyl-L-glutamate. Acetyl-CoA + L-Glutamate <=> CoA + N-Acetyl-L-glutamate (R00259, EC 2.3.1.1). Catalysed by glutamate N-acetyltransferase / amino-acid N-acetyltransferase: argJ (BTI_591); amino-acid N-acetyltransferase: argA (BTI_1308).
Step 2: N-Acetyl-L-glutamate => N-Acetyl-L-glutamate 5-phosphate. ATP + N-Acetyl-L-glutamate <=> ADP + N-Acetyl-L-glutamate 5-phosphate (R02649, EC 2.7.2.8). Catalysed by acetylglutamate kinase: argB (BTI_3559).
Step 3: N-Acetyl-L-glutamate 5-phosphate => N-Acetyl-L-glutamate 5-semialdehyde. N-Acetyl-L-glutamate 5-semialdehyde + Orthophosphate + NADP+ <=> N-Acetyl-L-glutamate 5-phosphate + NADPH + H+ (R03443, EC 1.2.1.38). Catalysed by N-acetyl-gamma-glutamyl-phosphate reductase: argC (BTI_307), argC (BTI_4857).
Step 4: N-Acetyl-L-glutamate 5-semialdehyde => N-Acetylornithine. N-Acetylornithine + 2-Oxoglutarate <=> N-Acetyl-L-glutamate 5-semialdehyde + L-Glutamate (R02283, EC 2.6.1.11). Catalysed by acetylornithine/N-succinyldiaminopimelate aminotransferase: argD (BTI_2889).
Step 5: N-Acetylornithine => L-Ornithine. N-Acetylornithine + H2O <=> Acetate + L-Ornithine (R00669, EC 3.5.1.16). Catalysed by acetylornithine deacetylase: argE (BTI_1536). Alternatively: N-Acetylornithine + L-Glutamate <=> L-Ornithine + N-Acetyl-L-glutamate (R02282, EC 2.3.1.35). Catalysed by glutamate N-acetyltransferase / amino-acid N-acetyltransferase: argJ.

[Reaction sequence 4]
Step 1: 3-Methyl-2-oxobutanoic acid + Acetyl-CoA => alpha-Isopropylmalate. alpha-Isopropylmalate + CoA <=> Acetyl-CoA + 3-Methyl-2-oxobutanoic acid + H2O (R01213, EC 2.3.3.13). Catalysed by 2-isopropylmalate synthase: leuA (BTI_2647), leuA (BTI_3240).
Step 2: alpha-Isopropylmalate => (2R,3S)-3-Isopropylmalate. alpha-Isopropylmalate <=> 2-Isopropylmaleate + H2O (R03968, EC 4.2.1.33). Catalysed by 3-isopropylmalate/(R)-2-methylmalate dehydratase large subunit: leuC (BTI_4220); 3-isopropylmalate/(R)-2-methylmalate dehydratase small subunit: leuD (BTI_4218). Then: (2R,3S)-3-Isopropylmalate <=> 2-Isopropylmaleate + H2O (R04001, EC 4.2.1.33). Catalysed by 3-isopropylmalate/(R)-2-methylmalate dehydratase large subunit: leuC; 3-isopropylmalate/(R)-2-methylmalate dehydratase small subunit: leuD.
Step 3: (2R,3S)-3-Isopropylmalate => 4-Methyl-2-oxopentanoate. (2R,3S)-3-Isopropylmalate + NAD+ <=> (2S)-2-Isopropyl-3-oxosuccinate + NADH + H+ (R04426, EC 1.1.1.85). Catalysed by 3-isopropylmalate dehydrogenase: leuB (BTI_4217). Then: 4-Methyl-2-oxopentanoate + CO2 <=> (2S)-2-Isopropyl-3-oxosuccinate (R01652). Non-enzymatic.

[Reaction sequence 5 (genes listed for only part of it)]
Step 1: Pyruvate => (R)-2-Methylmalate. Reaction R07399. No gene is listed for this step.
Step 2: (R)-2-Methylmalate => 2-Methylmaleate. (R)-2-Methylmalate <=> 2-Methylmaleate + H2O (R03896, EC 4.2.1.35). Catalysed by 3-isopropylmalate/(R)-2-methylmalate dehydratase large subunit: leuC; 3-isopropylmalate/(R)-2-methylmalate dehydratase small subunit: leuD.
Step 3: 2-Methylmaleate => D-erythro-3-Methylmalate. 2-Methylmaleate + H2O <=> D-erythro-3-Methylmalate (R03898, EC 4.2.1.35). Catalysed by 3-isopropylmalate/(R)-2-methylmalate dehydratase large subunit: leuC; 3-isopropylmalate/(R)-2-methylmalate dehydratase small subunit: leuD.
Step 4: D-erythro-3-Methylmalate => 2-Oxobutanoate. 2-Oxobutanoate + CO2 + NADH + H+ <=> D-erythro-3-Methylmalate + NAD+ (R00994, EC 1.1.1.85). Catalysed by 3-isopropylmalate dehydrogenase: leuB.

[Further reactions]
* L-Aspartate => 4-Phospho-L-aspartate. ATP + L-Aspartate <=> ADP + 4-Phospho-L-aspartate (R00480, EC 2.7.2.4). Catalysed by aspartate kinase: BTI_1400.
* 4-Phospho-L-aspartate => L-Aspartate 4-semialdehyde. L-Aspartate 4-semialdehyde + Orthophosphate + NADP+ <=> 4-Phospho-L-aspartate + NADPH + H+ (R02291, EC 1.2.1.11). Catalysed by aspartate-semialdehyde dehydrogenase: asd (BTI_4215).
* 2-Oxoglutarate <=> L-Glutamate. L-Alanine + 2-Oxoglutarate <=> Pyruvate + L-Glutamate (R00258, EC 2.6.1.2). Catalysed by alanine-synthesizing transaminase: BTI_1685.
* 2-Oxoglutarate => Succinyl-CoA. 2-Oxoglutarate + CoA + NAD+ <=> Succinyl-CoA + CO2 + NADH + H+ (R08549, EC 1.2.1.105). Catalysed by 2-oxoglutarate dehydrogenase E1 component: sucA (BTI_2307); dihydrolipoyl dehydrogenase: lpdA (BTI_1337), lpdA (BTI_2305), lpdA (BTI_4845); 2-oxoglutarate dehydrogenase E2 component (dihydrolipoamide succinyltransferase): sucB (BTI_2306).
* 2-Oxoadipate => Glutaryl-CoA. 2-Oxoadipate + CoA + NAD+ <=> Glutaryl-CoA + CO2 + NADH + H+ (R01933, EC 1.2.1.-). Catalysed by dihydrolipoyl dehydrogenase: lpdA; 2-oxoglutarate dehydrogenase E2 component (dihydrolipoamide succinyltransferase): sucB.
* 2-Oxoadipate <=> L-2-Aminoadipate. L-2-Aminoadipate + 2-Oxoglutarate <=> 2-Oxoadipate + L-Glutamate (R01939, EC 2.6.1.39). Catalysed by 2-aminoadipate transaminase: BTI_2753, BTI_3957.
* Pyruvate => Acetyl-CoA. Pyruvate + CoA + NAD+ <=> Acetyl-CoA + CO2 + NADH + H+ (R00209, EC 1.2.1.104). Catalysed by pyruvate dehydrogenase E1 component: aceE (BTI_1334), aceE (BTI_4222); dihydrolipoyl dehydrogenase: lpdA; pyruvate dehydrogenase E2 component (dihydrolipoyllysine-residue acetyltransferase): BTI_1336, acoC (BTI_1704).
* 3-Methyl-2-oxobutanoic acid => 2-Methylpropanoyl-CoA. 3-Methyl-2-oxobutanoic acid + CoA + NAD+ <=> 2-Methylpropanoyl-CoA + CO2 + NADH + H+ (R01210, EC 1.2.1.25). Catalysed by 2-oxoisovalerate dehydrogenase E1 component subunit alpha: pdhA (BTI_4614), bkdA1 (BTI_4842); 2-oxoisovalerate dehydrogenase E1 component subunit beta: BTI_4613, bkdA2 (BTI_4843); dihydrolipoyl dehydrogenase: lpdA; 2-oxoisovalerate dehydrogenase E2 component (dihydrolipoyl transacylase): BTI_4612, bkdB (BTI_4844).
* 2-Oxobutanoate <=> (S)-2-Aminobutanoate. (S)-2-Aminobutanoate + 2-Oxoglutarate <=> 2-Oxobutanoate + L-Glutamate (R10991, EC 2.6.1.42). Catalysed by branched-chain amino acid aminotransferase: ilvE.
* (S)-3-Methyl-2-oxopentanoic acid => (S)-2-Methylbutanoyl-CoA. (S)-3-Methyl-2-oxopentanoic acid + CoA + NAD+ <=> (S)-2-Methylbutanoyl-CoA + CO2 + NADH + H+ (R03171, EC 1.2.1.25). Catalysed by 2-oxoisovalerate dehydrogenase E1 component subunit alpha: pdhA, bkdA1; 2-oxoisovalerate dehydrogenase E1 component subunit beta: BTI_4613, bkdA2; dihydrolipoyl dehydrogenase: lpdA; 2-oxoisovalerate dehydrogenase E2 component (dihydrolipoyl transacylase): BTI_4612, bkdB.
* alpha-Isopropylmalate => (2R,3S)-3-Isopropylmalate. (2R,3S)-3-Isopropylmalate <=> alpha-Isopropylmalate (R10170, EC 4.2.1.33). Catalysed by 3-isopropylmalate/(R)-2-methylmalate dehydratase large subunit: leuC; 3-isopropylmalate/(R)-2-methylmalate dehydratase small subunit: leuD.
* (2R,3S)-3-Isopropylmalate => 4-Methyl-2-oxopentanoate. (2R,3S)-3-Isopropylmalate + NAD+ <=> 4-Methyl-2-oxopentanoate + CO2 + NADH + H+ (R10052, EC 1.1.1.85). Catalysed by 3-isopropylmalate dehydrogenase: leuB.
* 4-Methyl-2-oxopentanoate <=> L-Leucine. L-Leucine + 2-Oxoglutarate <=> 4-Methyl-2-oxopentanoate + L-Glutamate (R01090, EC 2.6.1.42). Catalysed by branched-chain amino acid aminotransferase: ilvE.
* 4-Methyl-2-oxopentanoate => 3-Methylbutanoyl-CoA. 4-Methyl-2-oxopentanoate + CoA + NAD+ <=> 3-Methylbutanoyl-CoA + CO2 + NADH + H+ (R01651, EC 1.2.1.25). Catalysed by 2-oxoisovalerate dehydrogenase E1 component subunit alpha: pdhA, bkdA1; 2-oxoisovalerate dehydrogenase E1 component subunit beta: BTI_4613, bkdA2; dihydrolipoyl dehydrogenase: lpdA; 2-oxoisovalerate dehydrogenase E2 component (dihydrolipoyl transacylase): BTI_4612, bkdB.
* L-Alanine <=> Pyruvate. L-Alanine + Glyoxylate <=> Pyruvate + Glycine (R00369, EC 2.6.1.-). Catalysed by 2-aminoadipate transaminase: BTI_2753, BTI_3957.
* 2-(2'-Methylthio)ethylmalic acid <=> 3-(2'-Methylthio)ethylmalic acid (R08620, EC 4.2.1.170). Catalysed by 3-isopropylmalate/(R)-2-methylmalate dehydratase large subunit: leuC.
* Links 2-Oxo-5-methylthiopentanoic acid and Homomethionine. 2-Oxo-5-methylthiopentanoic acid + L-Amino acid <=> Homomethionine + 2-Oxo acid (R08622, EC 2.6.1.-). Catalysed by branched-chain amino acid aminotransferase: ilvE.
* 2-(3'-Methylthio)propylmalic acid <=> 3-(3'-Methylthio)propylmalic acid (R08624, EC 4.2.1.170). Catalysed by 3-isopropylmalate/(R)-2-methylmalate dehydratase large subunit: leuC.
* Links 2-Oxo-6-methylthiohexanoic acid and Dihomomethionine. 2-Oxo-6-methylthiohexanoic acid + L-Amino acid <=> Dihomomethionine + 2-Oxo acid (R08626, EC 2.6.1.-). Catalysed by branched-chain amino acid aminotransferase: ilvE.
* 2-(4'-Methylthio)butylmalic acid <=> 3-(4'-Methylthio)butylmalic acid (R08628, EC 4.2.1.170). Catalysed by 3-isopropylmalate/(R)-2-methylmalate dehydratase large subunit: leuC.
* 2-(5'-Methylthio)pentylmalic acid <=> 3-(5'-Methylthio)pentylmalic acid (R08634, EC 4.2.1.170). Catalysed by 3-isopropylmalate/(R)-2-methylmalate dehydratase large subunit: leuC.
* 2-(6'-Methylthio)hexylmalic acid <=> 3-(6'-Methylthio)hexylmalic acid (R08641, EC 4.2.1.170). Catalysed by 3-isopropylmalate/(R)-2-methylmalate dehydratase large subunit: leuC.
* 2-(7'-Methylthio)heptylmalic acid <=> 3-(7'-Methylthio)heptylmalic acid (R08645, EC 4.2.1.170). Catalysed by 3-isopropylmalate/(R)-2-methylmalate dehydratase large subunit: leuC.

Name of this pathway: 2-Oxocarboxylic acid metabolism - Burkholderia thailandensis MSMB121
KEGG pathway btd01210
Class: Pathway map

2-Oxocarboxylic acids, also called 2-oxo acids and alpha-keto acids, are the most elementary set of metabolites that includes pyruvate (2-oxopropanoate), 2-oxobutanoate, oxaloacetate (2-oxosuccinate) and 2-oxoglutarate. This diagram illustrates the architecture of chain extension and modification reaction modules for 2-oxocarboxylic acids. The chain extension module RM001 is a tricarboxylic pathway where acetyl-CoA derived carbon is used to extend the chain length by one. The chain modification modules RM002 (including RM032) and RM033, together with a reductive amination step (RC00006 or RC00036), generate basic and branched-chain amino acids, respectively. The modification module RM030 is used in the biosynthesis of glucosinolates, a class of plant secondary metabolites, for conversion to oxime followed by addition of thio-glucose moiety. Furthermore, the chain extension from 2-oxoadipate to 2-oxosuberate is followed by coenzyme B biosynthesis in methonogenic archaea.

[Modules complete in this genome]
* Valine/isoleucine biosynthesis, pyruvate => valine / 2-oxobutanoate => isoleucine (M00019)
* Ornithine biosynthesis, glutamate => ornithine (M00028)
* Citrate cycle, first carbon oxidation, oxaloacetate => 2-oxoglutarate (M00010)
* Citrate cycle, second carbon oxidation, 2-oxoglutarate => oxaloacetate (M00011)
* Leucine biosynthesis, 2-oxoisovalerate => 2-oxoisocaproate (M00432)
* Pyruvate oxidation, pyruvate => acetyl-CoA (M00307)

[Related pathways]
* Citrate cycle (TCA cycle); Arginine biosynthesis; Alanine, aspartate and glutamate metabolism; Glycine, serine and threonine metabolism; Cysteine and methionine metabolism; Valine, leucine and isoleucine biosynthesis; Lysine biosynthesis; Lysine degradation; Pyruvate metabolism; Propanoate metabolism; Methane metabolism
